Biosynthesis of amino acids - Apis florea (little honeybee)
KEGG pathway aflr01230
Organism: Apis florea (little honeybee) (Eukaryotes > Animals > Insects > Hymenoptera)
Derived from the reference map by orthology, which does not show that the pathway is active here.
Class: Pathway map

Glycolysis, core module involving three-carbon compounds (module M00002, complete in this genome)
1) Glycerone phosphate <=> D-Glyceraldehyde 3-phosphate. D-Glyceraldehyde 3-phosphate <=> Glycerone phosphate (R01015, EC 5.3.1.1). Catalysed by triosephosphate isomerase (TIM): Tpi (100865456).
2) D-Glyceraldehyde 3-phosphate <=> 3-Phospho-D-glyceroyl phosphate. D-Glyceraldehyde 3-phosphate + Orthophosphate + NAD+ <=> 3-Phospho-D-glyceroyl phosphate + NADH + H+ (R01061, EC 1.2.1.12). Catalysed by glyceraldehyde 3-phosphate dehydrogenase (phosphorylating): 100867436, 100871850.
3) 3-Phospho-D-glyceroyl phosphate <=> 3-Phospho-D-glycerate. ATP + 3-Phospho-D-glycerate <=> ADP + 3-Phospho-D-glyceroyl phosphate (R01512, EC 2.7.2.3). Catalysed by phosphoglycerate kinase: Pgk (100866762).
4) 3-Phospho-D-glycerate <=> 2-Phospho-D-glycerate. 2-Phospho-D-glycerate <=> 3-Phospho-D-glycerate (R01518, EC 5.4.2.11). Catalysed by 2,3-bisphosphoglycerate-dependent phosphoglycerate mutase: Pglym78 (100865396).
5) 2-Phospho-D-glycerate <=> Phosphoenolpyruvate. 2-Phospho-D-glycerate <=> Phosphoenolpyruvate + H2O (R00658, EC 4.2.1.11). Catalysed by enolase 1/2/3: Eno (100869872), 100872014.
6) Phosphoenolpyruvate => Pyruvate. ATP + Pyruvate <=> ADP + Phosphoenolpyruvate (R00200, EC 2.7.1.40). Catalysed by pyruvate kinase: LOC100868841 (100868841), LOC100869596 (100869596).

Pentose phosphate pathway, non-oxidative phase, fructose-6P => ribose-5P (module M00007, complete in this genome)
1) D-Fructose 6-phosphate + D-Glyceraldehyde 3-phosphate <=> D-Erythrose 4-phosphate + D-Xylulose 5-phosphate (R01067, EC 2.2.1.1). Catalysed by transketolase: 100869761.
2) D-Erythrose 4-phosphate + D-Fructose 6-phosphate <=> Sedoheptulose 7-phosphate + D-Glyceraldehyde 3-phosphate. Sedoheptulose 7-phosphate + D-Glyceraldehyde 3-phosphate <=> D-Erythrose 4-phosphate + D-Fructose 6-phosphate (R08575, EC 2.2.1.2). Catalysed by transaldolase: Taldo (100871566).
3) Sedoheptulose 7-phosphate + D-Glyceraldehyde 3-phosphate <=> D-Ribose 5-phosphate + D-Xylulose 5-phosphate (R01641, EC 2.2.1.1). Catalysed by transketolase: 100869761.
4) D-Xylulose 5-phosphate <=> D-Ribulose 5-phosphate. D-Ribulose 5-phosphate <=> D-Xylulose 5-phosphate (R01529, EC 5.1.3.1). Catalysed by ribulose-phosphate 3-epimerase: Rpe (100871842).
5) D-Ribulose 5-phosphate <=> D-Ribose 5-phosphate. D-Ribose 5-phosphate <=> D-Ribulose 5-phosphate (R01056, EC 5.3.1.6). Catalysed by ribose 5-phosphate isomerase A: Rpi (100863114).

Citrate cycle, first carbon oxidation, oxaloacetate => 2-oxoglutarate (module M00010, complete in this genome)
1) Oxaloacetate + Acetyl-CoA => Citrate. Citrate + CoA <=> Acetyl-CoA + H2O + Oxaloacetate (R00351, EC 2.3.3.1). Catalysed by citrate synthase: 100870133, kdn (100871041).
2) Citrate => Isocitrate. Citrate <=> cis-Aconitate + H2O (R01325, EC 4.2.1.3). Catalysed by aconitate hydratase: LOC100866393 (100866393), LOC100867660 (100867660). Then: Isocitrate <=> cis-Aconitate + H2O (R01900, EC 4.2.1.3). Catalysed by aconitate hydratase: LOC100866393, LOC100867660. Alternatively: Citrate <=> Isocitrate (R01324, EC 4.2.1.3). Catalysed by aconitate hydratase: LOC100866393, LOC100867660.
3) Isocitrate => 2-Oxoglutarate. Isocitrate + NADP+ <=> Oxalosuccinate + NADPH + H+ (R01899, EC 1.1.1.42). Catalysed by isocitrate dehydrogenase: Idh (100872803). Then: Oxalosuccinate <=> 2-Oxoglutarate + CO2 (R00268, EC 1.1.1.42). Catalysed by isocitrate dehydrogenase: Idh. Alternatively: Isocitrate + NADP+ <=> 2-Oxoglutarate + CO2 + NADPH + H+ (R00267, EC 1.1.1.42). Catalysed by isocitrate dehydrogenase: Idh. Alternatively: Isocitrate + NAD+ <=> 2-Oxoglutarate + CO2 + NADH + H+ (R00709, EC 1.1.1.41). Catalysed by isocitrate dehydrogenase (NAD+): Idh3a (100866571), Idh3b (100870518).

Serine biosynthesis, glycerate-3P => serine (module M00020, complete in this genome)
1) 3-Phospho-D-glycerate <=> 3-Phosphonooxypyruvate. 3-Phospho-D-glycerate + NAD+ <=> 3-Phosphonooxypyruvate + NADH + H+ (R01513, EC 1.1.1.95). Catalysed by D-3-phosphoglycerate dehydrogenase / 2-oxoglutarate reductase: 100863846.
2) 3-Phosphonooxypyruvate <=> O-Phospho-L-serine. O-Phospho-L-serine + 2-Oxoglutarate <=> 3-Phosphonooxypyruvate + L-Glutamate (R04173, EC 2.6.1.52). Catalysed by phosphoserine aminotransferase: 100866269.
3) O-Phospho-L-serine => L-Serine. O-Phospho-L-serine + H2O <=> L-Serine + Orthophosphate (R00582, EC 3.1.3.3). Catalysed by phosphoserine phosphatase: aay (100869185).

Proline biosynthesis, glutamate => proline (module M00015, complete in this genome)
1) L-Glutamate => L-Glutamyl 5-phosphate. ATP + L-Glutamate <=> ADP + L-Glutamyl 5-phosphate (R00239, EC 2.7.2.11). Catalysed by delta-1-pyrroline-5-carboxylate synthetase: P5CS (100870243).
2) L-Glutamyl 5-phosphate => L-Glutamate 5-semialdehyde. L-Glutamate 5-semialdehyde + Orthophosphate + NADP+ <=> L-Glutamyl 5-phosphate + NADPH + H+ (R03313, EC 1.2.1.41). Catalysed by delta-1-pyrroline-5-carboxylate synthetase: P5CS.
3) L-Glutamate 5-semialdehyde => (S)-1-Pyrroline-5-carboxylate. L-Glutamate 5-semialdehyde <=> (S)-1-Pyrroline-5-carboxylate + H2O (R03314). Non-enzymatic.
4) (S)-1-Pyrroline-5-carboxylate => L-Proline. L-Proline + NADP+ <=> (S)-1-Pyrroline-5-carboxylate + NADPH + H+ (R01251, EC 1.5.1.2). Catalysed by pyrroline-5-carboxylate reductase: P5cr (100867443), 100869680.

Cysteine biosynthesis, homocysteine + serine => cysteine (module M00338, complete in this genome)
1) L-Serine + L-Homocysteine => L-Cystathionine. L-Serine + L-Homocysteine <=> L-Cystathionine + H2O (R01290, EC 4.2.1.22). Catalysed by cystathionine beta-synthase: Cbs (100863794).
2) L-Cystathionine => L-Cysteine. L-Cystathionine + H2O <=> L-Cysteine + Ammonia + 2-Oxobutanoate (R01001, EC 4.4.1.1). Catalysed by cystathionine gamma-lyase: Cth (100871202).

Urea cycle (module M00029, partly present)
1) Ammonia => Carbamoyl phosphate. Reaction R00149. No gene is listed for this step.
2) Carbamoyl phosphate + L-Ornithine => L-Citrulline. Reaction R01398. No gene is listed for this step.
3) L-Citrulline + L-Aspartate => N-(L-Arginino)succinate. ATP + L-Citrulline + L-Aspartate <=> AMP + Diphosphate + N-(L-Arginino)succinate (R01954, EC 6.3.4.5). Catalysed by argininosuccinate synthase: Ass (100863754).
4) N-(L-Arginino)succinate => L-Arginine + Fumarate. N-(L-Arginino)succinate <=> Fumarate + L-Arginine (R01086, EC 4.3.2.1). Catalysed by argininosuccinate lyase: Argl (100863527).
5) L-Arginine => L-Ornithine + Urea. L-Arginine + H2O <=> L-Ornithine + Urea (R00551, EC 3.5.3.1). Catalysed by arginase: arg (100872747).

Further reactions
- 3-Methyl-2-oxobutanoic acid <=> L-Valine. L-Valine + 2-Oxoglutarate <=> 3-Methyl-2-oxobutanoic acid + L-Glutamate (R01214, EC 2.6.1.42). Catalysed by branched-chain amino acid aminotransferase: Bcat (100865197).
- (S)-3-Methyl-2-oxopentanoic acid <=> L-Isoleucine. L-Isoleucine + 2-Oxoglutarate <=> (S)-3-Methyl-2-oxopentanoic acid + L-Glutamate (R02199, EC 2.6.1.42). Catalysed by branched-chain amino acid aminotransferase: Bcat.
- L-Threonine => 2-Oxobutanoate. L-Threonine <=> 2-Oxobutanoate + Ammonia (R00996, EC 4.3.1.19). Catalysed by threonine dehydratase: LOC100864172 (100864172), Srr (100868673).
- L-Methionine => S-Adenosyl-L-methionine. Orthophosphate + Diphosphate + S-Adenosyl-L-methionine <=> ATP + L-Methionine + H2O (R00177, EC 2.5.1.6). Catalysed by S-adenosylmethionine synthetase: Sam-S (100872885).
- N-Acetylornithine => L-Ornithine. N-Acetylornithine + H2O <=> Acetate + L-Ornithine (R00669, EC 3.5.1.14). Catalysed by aminoacylase: 100872009.
- D-Fructose 6-phosphate <=> D-Fructose 1,6-bisphosphate. ATP + D-Fructose 6-phosphate <=> ADP + D-Fructose 1,6-bisphosphate (R00756, EC 2.7.1.11). Catalysed by 6-phosphofructokinase 1: Pfk (100869068).
- D-Fructose 1,6-bisphosphate <=> D-Glyceraldehyde 3-phosphate. D-Fructose 1,6-bisphosphate <=> Glycerone phosphate + D-Glyceraldehyde 3-phosphate (R01068, EC 4.1.2.13). Catalysed by fructose-bisphosphate aldolase, class I: 100867675, Ald1 (100871683).
- Phenylpyruvate => L-Phenylalanine. L-Phenylalanine + 2-Oxoglutarate <=> Phenylpyruvate + L-Glutamate (R00694, EC 2.6.1.1). Catalysed by aspartate aminotransferase, cytoplasmic: Got1 (100868252); aspartate aminotransferase, mitochondrial: Got2 (100868975).
- 3-(4-Hydroxyphenyl)pyruvate => L-Tyrosine. L-Tyrosine + 2-Oxoglutarate <=> 3-(4-Hydroxyphenyl)pyruvate + L-Glutamate (R00734, EC 2.6.1.1). Catalysed by aspartate aminotransferase, cytoplasmic: Got1; aspartate aminotransferase, mitochondrial: Got2.
- D-Ribose 5-phosphate => 5-Phospho-alpha-D-ribose 1-diphosphate. ATP + D-Ribose 5-phosphate <=> AMP + 5-Phospho-alpha-D-ribose 1-diphosphate (R01049, EC 2.7.6.1). Catalysed by ribose-phosphate pyrophosphokinase: Prps (100869935).
- Pyruvate => Oxaloacetate. ATP + Pyruvate + HCO3- <=> ADP + Orthophosphate + Oxaloacetate (R00344, EC 6.4.1.1). Catalysed by pyruvate carboxylase: PCB (100866850).
- L-Aspartate <=> Oxaloacetate. L-Aspartate + 2-Oxoglutarate <=> Oxaloacetate + L-Glutamate (R00355, EC 2.6.1.1). Catalysed by aspartate aminotransferase, cytoplasmic: Got1; aspartate aminotransferase, mitochondrial: Got2.
- L-Aspartate => L-Asparagine. ATP + L-Aspartate + L-Glutamine + H2O <=> AMP + Diphosphate + L-Asparagine + L-Glutamate (R00578, EC 6.3.5.4). Catalysed by asparagine synthase (glutamine-hydrolysing): AsnS (100863169).
- L-Glutamate => L-Glutamine. ATP + L-Glutamate + Ammonia <=> ADP + Orthophosphate + L-Glutamine (R00253, EC 6.3.1.2). Catalysed by glutamine synthetase: Gs2 (100871972).
- L-Threonine <=> Glycine. L-Threonine <=> Glycine + Acetaldehyde (R00751, EC 4.1.2.48). Catalysed by threonine aldolase: 100869072.
- Glycine <=> L-Serine. 5,10-Methylenetetrahydrofolate + Glycine + H2O <=> Tetrahydrofolate + L-Serine (R00945, EC 2.1.2.1). Catalysed by glycine hydroxymethyltransferase: Shmt (100868432).
- L-Serine => Pyruvate. L-Serine <=> Pyruvate + Ammonia (R00220, EC 4.3.1.19). Catalysed by threonine dehydratase: LOC100864172, Srr.
- 2-Oxoglutarate <=> L-Glutamate. L-Alanine + 2-Oxoglutarate <=> Pyruvate + L-Glutamate (R00258, EC 2.6.1.2). Catalysed by alanine transaminase: 100869742.
- (S)-1-Pyrroline-5-carboxylate => L-Proline. L-Proline + NAD+ <=> (S)-1-Pyrroline-5-carboxylate + NADH + H+ (R01248, EC 1.5.1.2). Catalysed by pyrroline-5-carboxylate reductase: P5cr, 100869680.
- L-Phenylalanine => L-Tyrosine. Tetrahydrobiopterin + L-Phenylalanine + Oxygen <=> Dihydrobiopterin + L-Tyrosine + H2O (R01795, EC 1.14.16.1). Catalysed by phenylalanine-4-hydroxylase: Hn (100869210).
- L-Leucine <=> 4-Methyl-2-oxopentanoate. L-Leucine + 2-Oxoglutarate <=> 4-Methyl-2-oxopentanoate + L-Glutamate (R01090, EC 2.6.1.42). Catalysed by branched-chain amino acid aminotransferase: Bcat.

Other genes on the map
- 100863333: putative glutamate synthase [NADPH] isoform X1 [K00264; EC 1.4.1.14]

Modules complete in this genome
- Serine biosynthesis, glycerate-3P => serine (M00020)
- Cysteine biosynthesis, homocysteine + serine => cysteine (M00338)
- Citrate cycle, first carbon oxidation, oxaloacetate => 2-oxoglutarate (M00010)
- Glycolysis, core module involving three-carbon compounds (M00002)
- PRPP biosynthesis, ribose-5P => PRPP (M00005)
- Pentose phosphate pathway, non-oxidative phase, fructose-6P => ribose-5P (M00007)
- Proline biosynthesis, glutamate => proline (M00015)
